One subsystem of CA2 (SystemsBioinformatics/pub-data), a genome-scale metabolic model of an organism or community that the file does not name: 3 reactions and 12 genes.
The model file names no subsystems; reactions are grouped by the subsystem or pathway that their identifiers have in BiGG, VMH, KEGG or MetaCyc, so a group may be only a fragment of its pathway.

1. L-arginine transport via ABC system, EC 3.6.3.21
   ATP [cytosol] + H2O [cytosol] + L-Arginine [extracellular space] => ADP [cytosol] + Phosphate [cytosol] + H+ [cytosol] + L-Arginine [cytosol]
   Genes: BP1852 or BP1855 or (BP1507 and BP1510)
   Note: RHEA: 29879;29880;29881;29882
MetaNetX (MNX) Equation: MNXR785
BioCyc: META:ABC-4-RXN

2. L-lysine transport via ABC system, EC 3.6.3.21
   ATP [cytosol] + H2O [cytosol] + L-Lysine [extracellular space] => ADP [cytosol] + Phosphate [cytosol] + H+ [cytosol] + L-Lysine [cytosol]
   Genes: BP1507 and BP1510
   Note: RHEA: 29887;29888;29889;29890
MetaNetX (MNX) Equation: MNXR3354
BioCyc: META:ABC-3-RXN

3. L-threonine transport via ABC system
   ATP [cytosol] + H2O [cytosol] + L-Threonine [extracellular space] => ADP [cytosol] + Phosphate [cytosol] + H+ [cytosol] + L-Threonine [cytosol]
   Genes: (BP1273 and BP1274 and BP1276 and BP1285) or (BP2743 and BP2744 and BP2746 and BP3322)
   Note: MetaNetX (MNX) Equation: MNXR5066

Genes: BP1852, BP1855, BP1507, BP1510, BP1273, BP1274, BP1276, BP1285, BP2743, BP2744, BP2746, BP3322

Subsystem: ATP-driven transport